Biosynthesis of amino acids - Winmispira thermophila DSM 6192
KEGG pathway sta01230
Organism: Winmispira thermophila DSM 6192 (Prokaryotes > Bacteria > Spirochaetota > Winmispira)
Derived from the reference map by orthology, which does not show that the pathway is active here.
Class: Pathway map

This map presents a modular architecture of the biosynthesis pathways of twenty amino acids, which may be viewed as consisting of the core part and its extensions. The core part is the KEGG module for conversion of three-carbon compounds from glyceraldehyde-3P to pyruvate, together with the pathways around serine and glycine. This KEGG module is the most conserved one in the KEGG MODULE database and is found in almost all the completely sequenced genomes. The extensions are the pathways containing the reaction modules RM001, RM033, RM032, and RM002 for biosynthesis of branched-chain amino acids (left) and basic amino acids (bottom), and the pathways for biosynthesis of histidine and aromatic amino acids (top right). It is interesting to note that the so-called essential amino acids that cannot be synthesized in human and other organisms generally appear in these extensions. Furthermore, the bottom extension of basic amino acids appears to be most divergent containing multiple pathways for lysine biosynthesis and multiple gene sets for arginine biosynthesis.

[Valine/isoleucine biosynthesis, pyruvate => valine / 2-oxobutanoate => isoleucine (module M00019, complete in this genome)]
(1) Pyruvate => (S)-2-Acetolactate. (S)-2-Acetolactate + CO2 <=> 2 Pyruvate (R00226, EC 2.2.1.6). Catalysed by acetolactate synthase I/II/III large subunit: STHERM_c17170; acetolactate synthase I/III small subunit: STHERM_c17180.
(2) (S)-2-Acetolactate <=> 3-Hydroxy-3-methyl-2-oxobutanoic acid (R05071, EC 1.1.1.86). Catalysed by ketol-acid reductoisomerase: STHERM_c16450.
(3) 3-Hydroxy-3-methyl-2-oxobutanoic acid => (R)-2,3-Dihydroxy-3-methylbutanoate. (R)-2,3-Dihydroxy-3-methylbutanoate + NADP+ <=> 3-Hydroxy-3-methyl-2-oxobutanoic acid + NADPH + H+ (R04440, EC 1.1.1.86). Catalysed by ketol-acid reductoisomerase: STHERM_c16450.
- Alternative to steps 2-3: (S)-2-Acetolactate => (R)-2,3-Dihydroxy-3-methylbutanoate. (R)-2,3-Dihydroxy-3-methylbutanoate + NADP+ <=> (S)-2-Acetolactate + NADPH + H+ (R04439, EC 1.1.1.86). Catalysed by ketol-acid reductoisomerase: STHERM_c16450.
(4) (R)-2,3-Dihydroxy-3-methylbutanoate => 3-Methyl-2-oxobutanoic acid. (R)-2,3-Dihydroxy-3-methylbutanoate <=> 3-Methyl-2-oxobutanoic acid + H2O (R04441, EC 4.2.1.9). Catalysed by dihydroxy-acid dehydratase: STHERM_c14560.
(5) 3-Methyl-2-oxobutanoic acid <=> L-Valine. L-Valine + 2-Oxoglutarate <=> 3-Methyl-2-oxobutanoic acid + L-Glutamate (R01214, EC 2.6.1.42). Catalysed by branched-chain amino acid aminotransferase: ilvE (STHERM_c01780).
(6) New starting compound: 2-Oxobutanoate => (S)-2-Aceto-2-hydroxybutanoate. Pyruvate + 2-Oxobutanoate <=> (S)-2-Aceto-2-hydroxybutanoate + CO2 (R08648, EC 2.2.1.6). Catalysed by acetolactate synthase I/II/III large subunit: STHERM_c17170; acetolactate synthase I/III small subunit: STHERM_c17180.
(7) (S)-2-Aceto-2-hydroxybutanoate <=> (R)-3-Hydroxy-3-methyl-2-oxopentanoate (R05069, EC 1.1.1.86). Catalysed by ketol-acid reductoisomerase: STHERM_c16450.
(8) (R)-3-Hydroxy-3-methyl-2-oxopentanoate => (R)-2,3-Dihydroxy-3-methylpentanoate. (R)-2,3-Dihydroxy-3-methylpentanoate + NADP+ <=> (R)-3-Hydroxy-3-methyl-2-oxopentanoate + NADPH + H+ (R05068, EC 1.1.1.86). Catalysed by ketol-acid reductoisomerase: STHERM_c16450.
(9) (R)-2,3-Dihydroxy-3-methylpentanoate => (S)-3-Methyl-2-oxopentanoic acid. (R)-2,3-Dihydroxy-3-methylpentanoate <=> (S)-3-Methyl-2-oxopentanoic acid + H2O (R05070, EC 4.2.1.9). Catalysed by dihydroxy-acid dehydratase: STHERM_c14560.
(10) (S)-3-Methyl-2-oxopentanoic acid <=> L-Isoleucine. L-Isoleucine + 2-Oxoglutarate <=> (S)-3-Methyl-2-oxopentanoic acid + L-Glutamate (R02199, EC 2.6.1.42). Catalysed by branched-chain amino acid aminotransferase: ilvE.

[Histidine biosynthesis, PRPP => histidine (module M00026, complete in this genome)]
(1) 5-Phospho-alpha-D-ribose 1-diphosphate => 1-(5-Phospho-D-ribosyl)-ATP. 1-(5-Phospho-D-ribosyl)-ATP + Diphosphate <=> ATP + 5-Phospho-alpha-D-ribose 1-diphosphate (R01071, EC 2.4.2.17). Catalysed by ATP phosphoribosyltransferase: STHERM_c08040; ATP phosphoribosyltransferase regulatory subunit: STHERM_c08050.
(2) 1-(5-Phospho-D-ribosyl)-ATP => Phosphoribosyl-AMP. 1-(5-Phospho-D-ribosyl)-ATP + H2O <=> Phosphoribosyl-AMP + Diphosphate (R04035, EC 3.6.1.31). Catalysed by phosphoribosyl-AMP cyclohydrolase / phosphoribosyl-ATP pyrophosphohydrolase: STHERM_c01310.
(3) Phosphoribosyl-AMP => 5-(5-Phospho-D-ribosylaminoformimino)-1-(5-phosphoribosyl)-imidazole-4-carboxamide. Phosphoribosyl-AMP + H2O <=> 5-(5-Phospho-D-ribosylaminoformimino)-1-(5-phosphoribosyl)-imidazole-4-carboxamide (R04037, EC 3.5.4.19). Catalysed by phosphoribosyl-AMP cyclohydrolase: STHERM_c06350; phosphoribosyl-AMP cyclohydrolase / phosphoribosyl-ATP pyrophosphohydrolase: STHERM_c01310.
(4) 5-(5-Phospho-D-ribosylaminoformimino)-1-(5-phosphoribosyl)-imidazole-4-carboxamide <=> N-(5'-Phospho-D-1'-ribulosylformimino)-5-amino-1-(5''-phospho-D-ribosyl)-4-imidazolecarboxamide (R04640, EC 5.3.1.16). Catalysed by phosphoribosylformimino-5-aminoimidazole carboxamide ribotide isomerase: STHERM_c01300.
(5) N-(5'-Phospho-D-1'-ribulosylformimino)-5-amino-1-(5''-phospho-D-ribosyl)-4-imidazolecarboxamide => D-erythro-1-(Imidazol-4-yl)glycerol 3-phosphate. N-(5'-Phospho-D-1'-ribulosylformimino)-5-amino-1-(5''-phospho-D-ribosyl)-4-imidazolecarboxamide + L-Glutamine <=> D-erythro-1-(Imidazol-4-yl)glycerol 3-phosphate + 1-(5'-Phosphoribosyl)-5-amino-4-imidazolecarboxamide + L-Glutamate (R04558, EC 4.3.2.10). Catalysed by imidazole glycerol-phosphate synthase subunit HisF: STHERM_c15890; imidazole glycerol-phosphate synthase subunit HisH: hisH (STHERM_c15900).
(6) D-erythro-1-(Imidazol-4-yl)glycerol 3-phosphate => 3-(Imidazol-4-yl)-2-oxopropyl phosphate. D-erythro-1-(Imidazol-4-yl)glycerol 3-phosphate <=> 3-(Imidazol-4-yl)-2-oxopropyl phosphate + H2O (R03457, EC 4.2.1.19). Catalysed by imidazoleglycerol-phosphate dehydratase: STHERM_c08030.
(7) 3-(Imidazol-4-yl)-2-oxopropyl phosphate => L-Histidinol phosphate. L-Histidinol phosphate + 2-Oxoglutarate <=> 3-(Imidazol-4-yl)-2-oxopropyl phosphate + L-Glutamate (R03243, EC 2.6.1.9). Catalysed by histidinol-phosphate aminotransferase: STHERM_c13430.
(8) L-Histidinol phosphate => L-Histidinol. L-Histidinol phosphate + H2O <=> L-Histidinol + Orthophosphate (R03013, EC 3.1.3.15). Catalysed by histidinol-phosphatase (PHP family): STHERM_c16830.
(9) L-Histidinol => L-Histidinal. L-Histidinol + NAD+ <=> L-Histidinal + NADH + H+ (R03012, EC 1.1.1.23). Catalysed by histidinol dehydrogenase: STHERM_c03400.
(10) L-Histidinal => L-Histidine. L-Histidinal + H2O + NAD+ <=> L-Histidine + NADH + H+ (R01163, EC 1.1.1.23). Catalysed by histidinol dehydrogenase: STHERM_c03400.

[Shikimate pathway, phosphoenolpyruvate + erythrose-4P => chorismate (module M00022, complete in this genome)]
(1) Phosphoenolpyruvate + D-Erythrose 4-phosphate => 2-Dehydro-3-deoxy-D-arabino-heptonate 7-phosphate. Phosphoenolpyruvate + D-Erythrose 4-phosphate + H2O <=> 2-Dehydro-3-deoxy-D-arabino-heptonate 7-phosphate + Orthophosphate (R01826, EC 2.5.1.54). Catalysed by 3-deoxy-7-phosphoheptulonate synthase: STHERM_c06850; 3-deoxy-7-phosphoheptulonate synthase: STHERM_c18910.
(2) 2-Dehydro-3-deoxy-D-arabino-heptonate 7-phosphate => 3-Dehydroquinate. 2-Dehydro-3-deoxy-D-arabino-heptonate 7-phosphate <=> 3-Dehydroquinate + Orthophosphate (R03083, EC 4.2.3.4). Catalysed by 3-dehydroquinate synthase: STHERM_c15820.
(3) 3-Dehydroquinate => 3-Dehydroshikimate. 3-Dehydroquinate <=> 3-Dehydroshikimate + H2O (R03084, EC 4.2.1.10). Catalysed by 3-dehydroquinate dehydratase / shikimate dehydrogenase: STHERM_c02970.
(4) 3-Dehydroshikimate => Shikimate. Shikimate + NADP+ <=> 3-Dehydroshikimate + NADPH + H+ (R02413, EC 1.1.1.25). Catalysed by 3-dehydroquinate dehydratase / shikimate dehydrogenase: STHERM_c02970.
(5) Shikimate => Shikimate 3-phosphate. ATP + Shikimate <=> ADP + Shikimate 3-phosphate (R02412, EC 2.7.1.71). Catalysed by shikimate kinase: STHERM_c05910.
(6) Shikimate 3-phosphate => 5-O-(1-Carboxyvinyl)-3-phosphoshikimate. Phosphoenolpyruvate + Shikimate 3-phosphate <=> Orthophosphate + 5-O-(1-Carboxyvinyl)-3-phosphoshikimate (R03460, EC 2.5.1.19). Catalysed by 3-phosphoshikimate 1-carboxyvinyltransferase: STHERM_c03680.
(7) 5-O-(1-Carboxyvinyl)-3-phosphoshikimate => Chorismate. 5-O-(1-Carboxyvinyl)-3-phosphoshikimate <=> Chorismate + Orthophosphate (R01714, EC 4.2.3.5). Catalysed by chorismate synthase: STHERM_c05920.

[Tryptophan biosynthesis, chorismate => tryptophan (module M00023, complete in this genome)]
(1) Chorismate => Anthranilate. Chorismate + Ammonia <=> Anthranilate + Pyruvate + H2O (R00985, EC 4.1.3.27). Catalysed by anthranilate synthase component I: STHERM_c01810; anthranilate synthase/phosphoribosyltransferase: STHERM_c01820. Alternatively: Chorismate + L-Glutamine <=> Anthranilate + Pyruvate + L-Glutamate (R00986, EC 4.1.3.27). Catalysed by anthranilate synthase component I: STHERM_c01810; anthranilate synthase/phosphoribosyltransferase: STHERM_c01820.
(2) Anthranilate => N-(5-Phospho-D-ribosyl)anthranilate. N-(5-Phospho-D-ribosyl)anthranilate + Diphosphate <=> Anthranilate + 5-Phospho-alpha-D-ribose 1-diphosphate (R01073, EC 2.4.2.18). Catalysed by anthranilate synthase/phosphoribosyltransferase: STHERM_c01820.
(3) N-(5-Phospho-D-ribosyl)anthranilate <=> 1-(2-Carboxyphenylamino)-1-deoxy-D-ribulose 5-phosphate (R03509, EC 5.3.1.24). Catalysed by indole-3-glycerol phosphate synthase / phosphoribosylanthranilate isomerase: STHERM_c01830.
(4) 1-(2-Carboxyphenylamino)-1-deoxy-D-ribulose 5-phosphate => Indoleglycerol phosphate. 1-(2-Carboxyphenylamino)-1-deoxy-D-ribulose 5-phosphate <=> Indoleglycerol phosphate + CO2 + H2O (R03508, EC 4.1.1.48). Catalysed by indole-3-glycerol phosphate synthase / phosphoribosylanthranilate isomerase: STHERM_c01830.
(5) Indoleglycerol phosphate => L-Tryptophan. L-Serine + Indoleglycerol phosphate <=> L-Tryptophan + D-Glyceraldehyde 3-phosphate + H2O (R02722, EC 4.2.1.20). Catalysed by tryptophan synthase alpha chain: STHERM_c01850; tryptophan synthase beta chain: STHERM_c01840; tryptophan synthase beta chain: STHERM_c18760.

[Glycolysis, core module involving three-carbon compounds (module M00002, complete in this genome)]
(1) Glycerone phosphate <=> D-Glyceraldehyde 3-phosphate. D-Glyceraldehyde 3-phosphate <=> Glycerone phosphate (R01015, EC 5.3.1.1). Catalysed by triosephosphate isomerase (TIM): STHERM_c09810.
(2) D-Glyceraldehyde 3-phosphate <=> 3-Phospho-D-glyceroyl phosphate. D-Glyceraldehyde 3-phosphate + Orthophosphate + NAD+ <=> 3-Phospho-D-glyceroyl phosphate + NADH + H+ (R01061, EC 1.2.1.12). Catalysed by glyceraldehyde 3-phosphate dehydrogenase (phosphorylating): STHERM_c09790.
(3) 3-Phospho-D-glyceroyl phosphate <=> 3-Phospho-D-glycerate. ATP + 3-Phospho-D-glycerate <=> ADP + 3-Phospho-D-glyceroyl phosphate (R01512, EC 2.7.2.3). Catalysed by phosphoglycerate kinase: STHERM_c09800.
(4) 3-Phospho-D-glycerate <=> 2-Phospho-D-glycerate. 2-Phospho-D-glycerate <=> 3-Phospho-D-glycerate (R01518, EC 5.4.2.12). Catalysed by 2,3-bisphosphoglycerate-independent phosphoglycerate mutase: apgM (STHERM_c04770).
(5) 2-Phospho-D-glycerate <=> Phosphoenolpyruvate. 2-Phospho-D-glycerate <=> Phosphoenolpyruvate + H2O (R00658, EC 4.2.1.11). Catalysed by enolase 1/2/3: STHERM_c20080.
(6) Phosphoenolpyruvate => Pyruvate. ATP + Pyruvate <=> ADP + Phosphoenolpyruvate (R00200, EC 2.7.1.40). Catalysed by pyruvate kinase: STHERM_c01140.

[Threonine biosynthesis, aspartate => homoserine => threonine (module M00018, complete in this genome)]
(1) L-Aspartate => 4-Phospho-L-aspartate. ATP + L-Aspartate <=> ADP + 4-Phospho-L-aspartate (R00480, EC 2.7.2.4). Catalysed by aspartate kinase: thrA (STHERM_c00530), STHERM_c05460.
(2) 4-Phospho-L-aspartate => L-Aspartate 4-semialdehyde. L-Aspartate 4-semialdehyde + Orthophosphate + NADP+ <=> 4-Phospho-L-aspartate + NADPH + H+ (R02291, EC 1.2.1.11). Catalysed by aspartate-semialdehyde dehydrogenase: STHERM_c19200.
(3) L-Aspartate 4-semialdehyde => L-Homoserine. L-Homoserine + NAD+ <=> L-Aspartate 4-semialdehyde + NADH + H+ (R01773, EC 1.1.1.3). Catalysed by homoserine dehydrogenase: STHERM_c01940; bifunctional aspartokinase / homoserine dehydrogenase 1: thrA. Alternatively: L-Homoserine + NADP+ <=> L-Aspartate 4-semialdehyde + NADPH + H+ (R01775, EC 1.1.1.3). Catalysed by homoserine dehydrogenase: STHERM_c01940; bifunctional aspartokinase / homoserine dehydrogenase 1: thrA.
(4) L-Homoserine => O-Phospho-L-homoserine. ATP + L-Homoserine <=> ADP + O-Phospho-L-homoserine (R01771, EC 2.7.1.39). Catalysed by phosphoserine / homoserine phosphotransferase: STHERM_c21790.
(5) O-Phospho-L-homoserine => L-Threonine. O-Phospho-L-homoserine + H2O <=> L-Threonine + Orthophosphate (R01466, EC 4.2.3.1). Catalysed by threonine synthase: thrC (STHERM_c00540).

[Ornithine biosynthesis, glutamate => ornithine (module M00028, complete in this genome)]
(1) L-Glutamate => N-Acetyl-L-glutamate. Acetyl-CoA + L-Glutamate <=> CoA + N-Acetyl-L-glutamate (R00259, EC 2.3.1.1). Catalysed by glutamate N-acetyltransferase / amino-acid N-acetyltransferase: argJ (STHERM_c16820); amino-acid N-acetyltransferase: STHERM_c17320.
(2) N-Acetyl-L-glutamate => N-Acetyl-L-glutamate 5-phosphate. ATP + N-Acetyl-L-glutamate <=> ADP + N-Acetyl-L-glutamate 5-phosphate (R02649, EC 2.7.2.8). Catalysed by acetylglutamate kinase: STHERM_c20040.
(3) N-Acetyl-L-glutamate 5-phosphate => N-Acetyl-L-glutamate 5-semialdehyde. N-Acetyl-L-glutamate 5-semialdehyde + Orthophosphate + NADP+ <=> N-Acetyl-L-glutamate 5-phosphate + NADPH + H+ (R03443, EC 1.2.1.38). Catalysed by N-acetyl-gamma-glutamyl-phosphate reductase: STHERM_c20030.
(4) N-Acetyl-L-glutamate 5-semialdehyde => N-Acetylornithine. N-Acetylornithine + 2-Oxoglutarate <=> N-Acetyl-L-glutamate 5-semialdehyde + L-Glutamate (R02283, EC 2.6.1.11). Catalysed by acetylornithine/N-succinyldiaminopimelate aminotransferase: STHERM_c20050.
(5) N-Acetylornithine => L-Ornithine. N-Acetylornithine + L-Glutamate <=> L-Ornithine + N-Acetyl-L-glutamate (R02282, EC 2.3.1.35). Catalysed by glutamate N-acetyltransferase / amino-acid N-acetyltransferase: argJ.

[Serine biosynthesis, glycerate-3P => serine (module M00020, complete in this genome)]
(1) 3-Phospho-D-glycerate <=> 3-Phosphonooxypyruvate. 3-Phospho-D-glycerate + NAD+ <=> 3-Phosphonooxypyruvate + NADH + H+ (R01513, EC 1.1.1.95). Catalysed by D-3-phosphoglycerate dehydrogenase / 2-oxoglutarate reductase: STHERM_c01490, STHERM_c04240.
(2) 3-Phosphonooxypyruvate <=> O-Phospho-L-serine. O-Phospho-L-serine + 2-Oxoglutarate <=> 3-Phosphonooxypyruvate + L-Glutamate (R04173, EC 2.6.1.52). Catalysed by phosphoserine aminotransferase: STHERM_c01500.
(3) O-Phospho-L-serine => L-Serine. O-Phospho-L-serine + H2O <=> L-Serine + Orthophosphate (R00582, EC 3.1.3.3). Catalysed by phosphoserine / homoserine phosphotransferase: STHERM_c21790.

[Citrate cycle, first carbon oxidation, oxaloacetate => 2-oxoglutarate (module M00010, complete in this genome)]
(1) Oxaloacetate + Acetyl-CoA => Citrate. Citrate + CoA <=> Acetyl-CoA + H2O + Oxaloacetate (R00351, EC 2.3.3.5). Catalysed by 2-methylcitrate synthase: STHERM_c11610.
(2) Citrate => Isocitrate. Citrate <=> cis-Aconitate + H2O (R01325, EC 4.2.1.3). Catalysed by aconitate hydratase A / 2-methylisocitrate dehydratase: STHERM_c20740. Then: Isocitrate <=> cis-Aconitate + H2O (R01900, EC 4.2.1.3). Catalysed by aconitate hydratase A / 2-methylisocitrate dehydratase: STHERM_c20740. Alternatively: Citrate <=> Isocitrate (R01324, EC 4.2.1.3). Catalysed by aconitate hydratase A / 2-methylisocitrate dehydratase: STHERM_c20740.
(3) Isocitrate => 2-Oxoglutarate. Isocitrate + NADP+ <=> Oxalosuccinate + NADPH + H+ (R01899, EC 1.1.1.42). Catalysed by isocitrate dehydrogenase: STHERM_c18430. Then: Oxalosuccinate <=> 2-Oxoglutarate + CO2 (R00268, EC 1.1.1.42). Catalysed by isocitrate dehydrogenase: STHERM_c18430. Alternatively: Isocitrate + NADP+ <=> 2-Oxoglutarate + CO2 + NADPH + H+ (R00267, EC 1.1.1.42). Catalysed by isocitrate dehydrogenase: STHERM_c18430.

[Proline biosynthesis, glutamate => proline (module M00015, complete in this genome)]
(1) L-Glutamate => L-Glutamyl 5-phosphate. ATP + L-Glutamate <=> ADP + L-Glutamyl 5-phosphate (R00239, EC 2.7.2.11). Catalysed by glutamate 5-kinase: STHERM_c19790.
(2) L-Glutamyl 5-phosphate => L-Glutamate 5-semialdehyde. L-Glutamate 5-semialdehyde + Orthophosphate + NADP+ <=> L-Glutamyl 5-phosphate + NADPH + H+ (R03313, EC 1.2.1.41). Catalysed by glutamate-5-semialdehyde dehydrogenase: STHERM_c19780.
(3) L-Glutamate 5-semialdehyde => (S)-1-Pyrroline-5-carboxylate. L-Glutamate 5-semialdehyde <=> (S)-1-Pyrroline-5-carboxylate + H2O (R03314). Non-enzymatic.
(4) (S)-1-Pyrroline-5-carboxylate => L-Proline. L-Proline + NADP+ <=> (S)-1-Pyrroline-5-carboxylate + NADPH + H+ (R01251, EC 1.5.1.2). Catalysed by pyrroline-5-carboxylate reductase: STHERM_c19410.

[Arginine biosynthesis, ornithine => arginine (module M00844, complete in this genome)]
(1) Carbamoyl phosphate + L-Ornithine => L-Citrulline. Carbamoyl phosphate + L-Ornithine <=> Orthophosphate + L-Citrulline (R01398, EC 2.1.3.3). Catalysed by ornithine carbamoyltransferase: STHERM_c05950.
(2) L-Citrulline + L-Aspartate => N-(L-Arginino)succinate. ATP + L-Citrulline + L-Aspartate <=> AMP + Diphosphate + N-(L-Arginino)succinate (R01954, EC 6.3.4.5). Catalysed by argininosuccinate synthase: STHERM_c20060.
(3) N-(L-Arginino)succinate => L-Arginine + Fumarate. N-(L-Arginino)succinate <=> Fumarate + L-Arginine (R01086, EC 4.3.2.1). Catalysed by argininosuccinate lyase: STHERM_c13370.

[Cysteine biosynthesis, serine => cysteine (module M00021, complete in this genome)]
(1) L-Serine => O-Acetyl-L-serine. L-Serine + Acetyl-CoA <=> O-Acetyl-L-serine + CoA (R00586, EC 2.3.1.30). Catalysed by serine O-acetyltransferase: STHERM_c02440.
(2) O-Acetyl-L-serine + Hydrogen sulfide => L-Cysteine. O-Acetyl-L-serine + Hydrogen sulfide <=> L-Cysteine + Acetate (R00897, EC 2.5.1.47). Catalysed by cysteine synthase: STHERM_c12700, STHERM_c12900.

[Lysine biosynthesis, succinyl-DAP pathway, aspartate => lysine (module M00016, partly present)]
(1) L-Aspartate => 4-Phospho-L-aspartate. Reaction R00480 (thrA, STHERM_c05460), as in step 1 of module M00018.
(2) 4-Phospho-L-aspartate => L-Aspartate 4-semialdehyde. Reaction R02291 (STHERM_c19200), as in step 2 of module M00018.
(3) L-Aspartate 4-semialdehyde => (2S,4S)-4-Hydroxy-2,3,4,5-tetrahydrodipicolinate. L-Aspartate 4-semialdehyde + Pyruvate <=> (2S,4S)-4-Hydroxy-2,3,4,5-tetrahydrodipicolinate + H2O (R10147, EC 4.3.3.7). Catalysed by 4-hydroxy-tetrahydrodipicolinate synthase: STHERM_c08670.
(4) (2S,4S)-4-Hydroxy-2,3,4,5-tetrahydrodipicolinate => 2,3,4,5-Tetrahydrodipicolinate. 2,3,4,5-Tetrahydrodipicolinate + NAD+ + H2O <=> (2S,4S)-4-Hydroxy-2,3,4,5-tetrahydrodipicolinate + NADH + H+ (R04198, EC 1.17.1.8). Catalysed by 4-hydroxy-tetrahydrodipicolinate reductase: STHERM_c08680. Alternatively: 2,3,4,5-Tetrahydrodipicolinate + NADP+ + H2O <=> (2S,4S)-4-Hydroxy-2,3,4,5-tetrahydrodipicolinate + NADPH + H+ (R04199, EC 1.17.1.8). Catalysed by 4-hydroxy-tetrahydrodipicolinate reductase: STHERM_c08680.
(5) 2,3,4,5-Tetrahydrodipicolinate => N-Succinyl-2-L-amino-6-oxoheptanedioate. Reaction R04365. No gene is listed for this step.
(6) N-Succinyl-2-L-amino-6-oxoheptanedioate => N-Succinyl-LL-2,6-diaminoheptanedioate. N-Succinyl-LL-2,6-diaminoheptanedioate + 2-Oxoglutarate <=> N-Succinyl-2-L-amino-6-oxoheptanedioate + L-Glutamate (R04475, EC 2.6.1.17). Catalysed by acetylornithine/N-succinyldiaminopimelate aminotransferase: STHERM_c20050.
(7) N-Succinyl-LL-2,6-diaminoheptanedioate => LL-2,6-Diaminoheptanedioate. N-Succinyl-LL-2,6-diaminoheptanedioate + H2O <=> Succinate + LL-2,6-Diaminoheptanedioate (R02734, EC 3.5.1.18). Catalysed by succinyl-diaminopimelate desuccinylase: STHERM_c18470.
(8) LL-2,6-Diaminoheptanedioate => meso-2,6-Diaminoheptanedioate. Reaction R02735. No gene is listed for this step.
(9) meso-2,6-Diaminoheptanedioate => L-Lysine. meso-2,6-Diaminoheptanedioate <=> L-Lysine + CO2 (R00451, EC 4.1.1.20). Catalysed by diaminopimelate decarboxylase: STHERM_c00170.

[Methionine biosynthesis, aspartate => homoserine => methionine (module M00017, partly present)]
(1) L-Aspartate => 4-Phospho-L-aspartate. Reaction R00480 (thrA, STHERM_c05460), as in step 1 of module M00018.
(2) 4-Phospho-L-aspartate => L-Aspartate 4-semialdehyde. Reaction R02291 (STHERM_c19200), as in step 2 of module M00018.
(3) L-Aspartate 4-semialdehyde => L-Homoserine. Reaction R01773 (STHERM_c01940, thrA), as in step 3 of module M00018. Alternatively: Reaction R01775 (STHERM_c01940, thrA), as in step 3 of module M00018.
(4) L-Homoserine => O-Succinyl-L-homoserine. Succinyl-CoA + L-Homoserine <=> CoA + O-Succinyl-L-homoserine (R01777, EC 2.3.1.46). Catalysed by homoserine O-acetyltransferase/O-succinyltransferase: STHERM_c07830.
(5) O-Succinyl-L-homoserine => L-Cystathionine. Reaction R03260. No gene is listed for this step.
(6) From the product of step 3: L-Homoserine => O-Phospho-L-homoserine. Reaction R01771 (STHERM_c21790), as in step 4 of module M00018.
(7) O-Phospho-L-homoserine => L-Cystathionine. Reaction R13363. No gene is listed for this step.
(8) L-Cystathionine => L-Homocysteine. Reaction R01286. No gene is listed for this step.
(9) L-Homocysteine => L-Methionine. 5-Methyltetrahydrofolate + L-Homocysteine <=> Tetrahydrofolate + L-Methionine (R00946, EC 2.1.1.13). Catalysed by 5-methyltetrahydrofolate--homocysteine methyltransferase: metH (STHERM_c02150). Alternatively: 5-Methyltetrahydropteroyltri-L-glutamate + L-Homocysteine <=> Tetrahydropteroyltri-L-glutamate + L-Methionine (R04405, EC 2.1.1.14). Catalysed by 5-methyltetrahydropteroyltriglutamate--homocysteine methyltransferase: STHERM_c16680.

[Pentose phosphate pathway, non-oxidative phase, fructose-6P => ribose-5P (module M00007, partly present)]
(1) D-Fructose 6-phosphate + D-Glyceraldehyde 3-phosphate <=> D-Erythrose 4-phosphate + D-Xylulose 5-phosphate (R01067, EC 2.2.1.1). Catalysed by transketolase: STHERM_c01340.
(2) D-Erythrose 4-phosphate + D-Fructose 6-phosphate <=> Sedoheptulose 7-phosphate + D-Glyceraldehyde 3-phosphate. Reaction R08575. No gene is listed for this step.
(3) Sedoheptulose 7-phosphate + D-Glyceraldehyde 3-phosphate <=> D-Ribose 5-phosphate + D-Xylulose 5-phosphate (R01641, EC 2.2.1.1). Catalysed by transketolase: STHERM_c01340.
(4) D-Xylulose 5-phosphate <=> D-Ribulose 5-phosphate. D-Ribulose 5-phosphate <=> D-Xylulose 5-phosphate (R01529, EC 5.1.3.1). Catalysed by ribulose-phosphate 3-epimerase: STHERM_c16660.
(5) D-Ribulose 5-phosphate <=> D-Ribose 5-phosphate. D-Ribose 5-phosphate <=> D-Ribulose 5-phosphate (R01056, EC 5.3.1.6). Catalysed by ribose 5-phosphate isomerase A: STHERM_c16670.

[Isoleucine biosynthesis, pyruvate => 2-oxobutanoate (module M00535, partly present)]
(1) Pyruvate => (R)-2-Methylmalate. Reaction R07399. No gene is listed for this step.
(2) (R)-2-Methylmalate => 2-Methylmaleate. (R)-2-Methylmalate <=> 2-Methylmaleate + H2O (R03896, EC 4.2.1.35). Catalysed by 3-isopropylmalate/(R)-2-methylmalate dehydratase large subunit: STHERM_c01230, STHERM_c20900; 3-isopropylmalate/(R)-2-methylmalate dehydratase small subunit: STHERM_c01240, STHERM_c20890.
(3) 2-Methylmaleate => D-erythro-3-Methylmalate. 2-Methylmaleate + H2O <=> D-erythro-3-Methylmalate (R03898, EC 4.2.1.35). Catalysed by 3-isopropylmalate/(R)-2-methylmalate dehydratase large subunit: STHERM_c01230, STHERM_c20900; 3-isopropylmalate/(R)-2-methylmalate dehydratase small subunit: STHERM_c01240, STHERM_c20890.
(4) D-erythro-3-Methylmalate => 2-Oxobutanoate. 2-Oxobutanoate + CO2 + NADH + H+ <=> D-erythro-3-Methylmalate + NAD+ (R00994, EC 1.1.1.85). Catalysed by 3-isopropylmalate dehydrogenase: STHERM_c03940.

[Formaldehyde assimilation, ribulose monophosphate pathway (module M00345, partly present)]
(1) D-Ribulose 5-phosphate + Formaldehyde <=> D-arabino-Hex-3-ulose 6-phosphate. Reaction R05338. No gene is listed for this step.
(2) D-arabino-Hex-3-ulose 6-phosphate <=> D-Fructose 6-phosphate. Reaction R05339. No gene is listed for this step.
(3) D-Fructose 6-phosphate <=> D-Fructose 1,6-bisphosphate. ATP + D-Fructose 6-phosphate <=> ADP + D-Fructose 1,6-bisphosphate (R00756, EC 2.7.1.11). Catalysed by 6-phosphofructokinase 1: STHERM_c02670; ATP-dependent phosphofructokinase / diphosphate-dependent phosphofructokinase: pfkA3 (STHERM_c00290), STHERM_c02570.
(4) D-Fructose 1,6-bisphosphate <=> D-Glyceraldehyde 3-phosphate. D-Fructose 1,6-bisphosphate <=> Glycerone phosphate + D-Glyceraldehyde 3-phosphate (R01068, EC 4.1.2.13). Catalysed by fructose-bisphosphate aldolase, class II: STHERM_c07850.

[Further reactions]
- 2,3,4,5-Tetrahydrodipicolinate => LL-2,6-Diaminoheptanedioate. LL-2,6-Diaminoheptanedioate + 2-Oxoglutarate <=> 2,3,4,5-Tetrahydrodipicolinate + L-Glutamate + H2O (R07613, EC 2.6.1.83). Catalysed by LL-diaminopimelate aminotransferase: STHERM_c17630.
- L-Methionine => S-Adenosyl-L-methionine. Orthophosphate + Diphosphate + S-Adenosyl-L-methionine <=> ATP + L-Methionine + H2O (R00177, EC 2.5.1.6). Catalysed by S-adenosylmethionine synthetase: metK (STHERM_c00130).
- S-Adenosyl-L-homocysteine => S-Ribosyl-L-homocysteine. S-Adenosyl-L-homocysteine + H2O <=> S-Ribosyl-L-homocysteine + Adenine (R00194, EC 3.2.2.9). Catalysed by adenosylhomocysteine nucleosidase: STHERM_c12670.
- Phenylpyruvate => L-Phenylalanine. L-Phenylalanine + 2-Oxoglutarate <=> Phenylpyruvate + L-Glutamate (R00694, EC 2.6.1.9). Catalysed by histidinol-phosphate aminotransferase: STHERM_c13430.
- 3-(4-Hydroxyphenyl)pyruvate => L-Tyrosine. L-Tyrosine + 2-Oxoglutarate <=> 3-(4-Hydroxyphenyl)pyruvate + L-Glutamate (R00734, EC 2.6.1.9). Catalysed by histidinol-phosphate aminotransferase: STHERM_c13430.
- D-Ribose 5-phosphate => 5-Phospho-alpha-D-ribose 1-diphosphate. ATP + D-Ribose 5-phosphate <=> AMP + 5-Phospho-alpha-D-ribose 1-diphosphate (R01049, EC 2.7.6.1). Catalysed by ribose-phosphate pyrophosphokinase: STHERM_c13320.
- Pyruvate => Oxaloacetate. ATP + Pyruvate + HCO3- <=> ADP + Orthophosphate + Oxaloacetate (R00344, EC 6.4.1.1). Catalysed by pyruvate carboxylase subunit B: STHERM_c21570.
- 3-Methyl-2-oxobutanoic acid => alpha-Isopropylmalate. alpha-Isopropylmalate + CoA <=> Acetyl-CoA + 3-Methyl-2-oxobutanoic acid + H2O (R01213, EC 2.3.3.13). Catalysed by 2-isopropylmalate synthase: STHERM_c09420, STHERM_c20780.
- alpha-Isopropylmalate => (2R,3S)-3-Isopropylmalate. (2R,3S)-3-Isopropylmalate <=> alpha-Isopropylmalate (R10170, EC 4.2.1.33). Catalysed by 3-isopropylmalate/(R)-2-methylmalate dehydratase large subunit: STHERM_c01230, STHERM_c20900; 3-isopropylmalate/(R)-2-methylmalate dehydratase small subunit: STHERM_c01240, STHERM_c20890.
- (2R,3S)-3-Isopropylmalate => 4-Methyl-2-oxopentanoate. (2R,3S)-3-Isopropylmalate + NAD+ <=> 4-Methyl-2-oxopentanoate + CO2 + NADH + H+ (R10052, EC 1.1.1.85). Catalysed by 3-isopropylmalate dehydrogenase: STHERM_c03940.
- L-Glutamate => L-Glutamine. ATP + L-Glutamate + Ammonia <=> ADP + Orthophosphate + L-Glutamine (R00253, EC 6.3.1.2). Catalysed by glutamine synthetase: STHERM_c02830.
- L-Glutamine => L-Glutamate. 2 L-Glutamate + NADP+ <=> L-Glutamine + 2-Oxoglutarate + NADPH + H+ (R00114, EC 1.4.1.13). Catalysed by glutamate synthase (NADPH) large chain: STHERM_c10240; glutamate synthase (NADPH) small chain: STHERM_c10250, STHERM_c12570.
- L-Threonine <=> Glycine. L-Threonine <=> Glycine + Acetaldehyde (R00751, EC 4.1.2.48). Catalysed by threonine aldolase: STHERM_c20910.
- Glycine <=> L-Serine. 5,10-Methylenetetrahydrofolate + Glycine + H2O <=> Tetrahydrofolate + L-Serine (R00945, EC 2.1.2.1). Catalysed by glycine hydroxymethyltransferase: glyA (STHERM_c01700).
- 2-Oxoglutarate <=> L-Glutamate. L-Alanine + 2-Oxoglutarate <=> Pyruvate + L-Glutamate (R00258, EC 2.6.1.2). Catalysed by alanine-synthesizing transaminase: STHERM_c14400.
- (S)-1-Pyrroline-5-carboxylate => L-Proline. L-Proline + NAD+ <=> (S)-1-Pyrroline-5-carboxylate + NADH + H+ (R01248, EC 1.5.1.2). Catalysed by pyrroline-5-carboxylate reductase: STHERM_c19410.
- O-Phospho-L-serine => L-Cysteine. O-Phospho-L-serine + Hydrogen sulfide <=> L-Cysteine + Orthophosphate (R07274, EC 2.5.1.47). Catalysed by cysteine synthase: STHERM_c12700, STHERM_c12900.
- L-Histidinol => L-Histidine. L-Histidinol + 2 NAD+ + H2O <=> L-Histidine + 2 NADH + 2 H+ (R01158, EC 1.1.1.23). Catalysed by histidinol dehydrogenase: STHERM_c03400.
- L-Leucine <=> 4-Methyl-2-oxopentanoate. L-Leucine + 2-Oxoglutarate <=> 4-Methyl-2-oxopentanoate + L-Glutamate (R01090, EC 2.6.1.42). Catalysed by branched-chain amino acid aminotransferase: ilvE.

[Modules complete in this genome]
- Valine/isoleucine biosynthesis, pyruvate => valine / 2-oxobutanoate => isoleucine (M00019)
- Serine biosynthesis, glycerate-3P => serine (M00020)
- Cysteine biosynthesis, serine => cysteine (M00021)
- Shikimate pathway, phosphoenolpyruvate + erythrose-4P => chorismate (M00022)
- Tryptophan biosynthesis, chorismate => tryptophan (M00023)
- Histidine biosynthesis, PRPP => histidine (M00026)
- Ornithine biosynthesis, glutamate => ornithine (M00028)
- Citrate cycle, first carbon oxidation, oxaloacetate => 2-oxoglutarate (M00010)
- Glycolysis, core module involving three-carbon compounds (M00002)
- PRPP biosynthesis, ribose-5P => PRPP (M00005)
- Proline biosynthesis, glutamate => proline (M00015)
- Threonine biosynthesis, aspartate => homoserine => threonine (M00018)
- Leucine biosynthesis, 2-oxoisovalerate => 2-oxoisocaproate (M00432)
- Arginine biosynthesis, ornithine => arginine (M00844)
